# Polyketide sugar unit biosynthesis - Thermotoga sp. 2812B
KEGG pathway thq00523
Organism: Thermotoga sp. 2812B (Prokaryotes > Bacteria > Thermotogota > Thermotoga)
Genes are placed on KEGG's reference pathway by orthology. The organism may not use every step.
Class: Metabolism > Metabolism of terpenoids and polyketides

[dTDP-L-Rha biosynthesis, Glc-1P => dTDP-L-Rha (module M00793, complete in this genome)]
1. D-Glucose 1-phosphate => dTDP-glucose. dTTP + D-Glucose 1-phosphate <=> Diphosphate + dTDP-glucose (R02328, EC 2.7.7.24). Catalysed by glucose-1-phosphate thymidylyltransferase: T2812B_01545, T2812B_00330.
2. dTDP-glucose => dTDP-4-oxo-6-deoxy-D-glucose. dTDP-glucose <=> dTDP-4-oxo-6-deoxy-D-glucose + H2O (R06513, EC 4.2.1.46). Catalysed by dTDP-glucose 4,6-dehydratase: T2812B_01555.
3. dTDP-4-oxo-6-deoxy-D-glucose <=> dTDP-4-dehydro-beta-L-rhamnose (R06514, EC 5.1.3.13). Catalysed by dTDP-4-dehydrorhamnose 3,5-epimerase: T2812B_01550.
4. dTDP-4-dehydro-beta-L-rhamnose => dTDP-L-rhamnose. dTDP-L-rhamnose + NADP+ <=> dTDP-4-dehydro-beta-L-rhamnose + NADPH + H+ (R02777, EC 1.1.1.133). Catalysed by dTDP-4-dehydrorhamnose reductase: T2812B_01560.

[Modules complete in this genome]
  dTDP-L-Rha biosynthesis, Glc-1P => dTDP-L-Rha (M00793)
